Styrene degradation in Phascolarctobacterium succinatutens (metagenomic species pangenome msp_0538)
Subsystem of Gut microbiome atlas model msp_0538, a genome-scale metabolic model of Phascolarctobacterium succinatutens (metagenomic species pangenome msp_0538). It holds 3 reactions.
The model file names no subsystems; reactions are grouped by the subsystem or pathway that their identifiers have in BiGG, VMH, KEGG or MetaCyc, so a group may be only a fragment of its pathway.

reaction | equation | compartment | EC | gene rule | PMID
rxn03798 | Acetate + Lactoyl-CoA <=> Acetyl-CoA + L-Lactate | cytosol | 2.8.3.1 | - | -
AMID5 | H2O + Acrylamide => NH3 + Acrylate | cytosol | 3.5.1.4 | - | -
phenylacetonitrile aminohydrolase | NH3 + PACT => 2 H2O + H+ + Benzyl cyanide | cytosol | 3.5.5.1 | - | -